A KEGG organism pathway
Organism: Cycloclasticus sp. PY97N (Prokaryotes > Bacteria > other Gammaproteobacteria > Cycloclasticus)
Genes are placed on KEGG's reference pathway by orthology. The organism may not use every step.
Only part of this genome's gene assignments is listed here.

Reactions:
  di-trans,poly-cis-Undecaprenyl diphosphate => di-trans,poly-cis-Undecaprenyl phosphate. di-trans,poly-cis-Undecaprenyl diphosphate + H2O <=> di-trans,poly-cis-Undecaprenyl phosphate + Orthophosphate (R05627, EC 3.6.1.27). Catalysed by undecaprenyl-diphosphatase: CPC19_07530.

The pathway described above: Teichoic acid biosynthesis - Cycloclasticus sp. PY97N
KEGG pathway cyy00552
Class: Metabolism > Glycan biosynthesis and metabolism

Teichoic acids (TAs) are a class of cell surface glycopolymers found in the cell wall of Gram-positive bacteria. They are anionic polymers consisting of glycerol phosphate (GroP) or ribitol phosphate (RboP) repeat units linked by phosphodiester bonds. There are two types of teichoic acids: wall teichoic acid (WTA), which is attached to peptidoglycan by a disaccharide linkage unit, and lipoteichoic acid (LTA), which is attached to the plasma membrane by the Glc-DAG anchor. The repat units of both WTA and LTA may further be modified by glycosyl residues and/or D-alanine esters, generating structural variations.
